A KEGG organism pathway
Organism: Klebsiella pneumoniae subsp. pneumoniae KPNIH32 (Prokaryotes > Bacteria > Enterobacteria > Klebsiella) (part 3 of 3)
The steps and any description are KEGG's general ones. This genome's genes are matched to them by orthology.

## Further reactions
* S-Adenosylmethioninamine + Putrescine <=> Spermidine. S-Adenosylmethioninamine + Putrescine <=> 5'-Methylthioadenosine + Spermidine (R01920, EC 2.5.1.16). Catalysed by spermidine synthase: KPNIH32_04500.
* sn-Glycerol 3-phosphate <=> Glycerone phosphate. sn-Glycerol 3-phosphate + NAD+ <=> Glycerone phosphate + NADH + H+ (R00842, EC 1.1.1.94). Catalysed by glycerol-3-phosphate dehydrogenase (NAD(P)+): KPNIH32_26650.
* sn-Glycerol 3-phosphate <=> Glycerone phosphate. sn-Glycerol 3-phosphate + NADP+ <=> Glycerone phosphate + NADPH + H+ (R00844, EC 1.1.1.94). Catalysed by glycerol-3-phosphate dehydrogenase (NAD(P)+): KPNIH32_26650.
* sn-Glycerol 3-phosphate <=> Glycerone phosphate. sn-Glycerol 3-phosphate + FAD <=> Glycerone phosphate + FADH2 (R00848, EC 1.1.5.3). Catalysed by glycerol-3-phosphate dehydrogenase: KPNIH32_19085, glpD (KPNIH32_25800); glycerol-3-phosphate dehydrogenase subunit B: KPNIH32_19090; glycerol-3-phosphate dehydrogenase subunit C: glpC (KPNIH32_19095).
* sn-Glycerol 3-phosphate <=> 1-Acyl-sn-glycerol 3-phosphate. sn-Glycerol 3-phosphate + Acyl-CoA <=> 1-Acyl-sn-glycerol 3-phosphate + CoA (R00851, EC 2.3.1.15). Catalysed by glycerol-3-phosphate O-acyltransferase: KPNIH32_01470.
* sn-Glycerol 3-phosphate <=> 1-Acyl-sn-glycerol 3-phosphate. Acyl phosphate + sn-Glycerol 3-phosphate <=> 1-Acyl-sn-glycerol 3-phosphate + Orthophosphate (R12241, EC 2.3.1.275). Catalysed by acyl phosphate:glycerol-3-phosphate acyltransferase: KPNIH32_23980.
* D-Ribulose 5-phosphate <=> D-Xylulose 5-phosphate (R01529, EC 5.1.3.1). Catalysed by ribulose-phosphate 3-epimerase: KPNIH32_25620.
* 2-Polyprenyl-6-methoxyphenol <=> 2-Polyprenyl-6-methoxy-1,4-benzoquinone. 2-Polyprenyl-6-methoxyphenol + Oxygen <=> 2-Polyprenyl-6-methoxy-1,4-benzoquinone + H2O (R08773, EC 1.14.13.-). Catalysed by 2-octaprenyl-6-methoxyphenol hydroxylase: KPNIH32_23050.
* 2-Polyprenyl-6-methoxy-1,4-benzoquinone <=> 2-Polyprenyl-3-methyl-6-methoxy-1,4-benzoquinone. 2-Polyprenyl-6-methoxy-1,4-benzoquinone + S-Adenosyl-L-methionine <=> 2-Polyprenyl-3-methyl-6-methoxy-1,4-benzoquinone + S-Adenosyl-L-homocysteine (R08774). Catalysed by demethylmenaquinone methyltransferase / 2-methoxy-6-polyprenyl-1,4-benzoquinol methylase: ubiE.
* 2-Polyprenyl-3-methyl-6-methoxy-1,4-benzoquinone <=> 2-Polyprenyl-3-methyl-5-hydroxy-6-methoxy-1,4-benzoquinone. 2-Polyprenyl-3-methyl-6-methoxy-1,4-benzoquinone + Reduced acceptor + Oxygen <=> 2-Polyprenyl-3-methyl-5-hydroxy-6-methoxy-1,4-benzoquinone + Acceptor + H2O (R08775, EC 1.14.13.-). Catalysed by 3-demethoxyubiquinol 3-hydroxylase: ubiF.
* D-Fructose 6-phosphate <=> D-Fructose 1,6-bisphosphate. ATP + D-Fructose 6-phosphate <=> ADP + D-Fructose 1,6-bisphosphate (R00756, EC 2.7.1.11). Catalysed by 6-phosphofructokinase 1: KPNIH32_00240, KPNIH32_00395; 6-phosphofructokinase 2: KPNIH32_16040.
* D-Fructose 1,6-bisphosphate <=> Glycerone phosphate + D-Glyceraldehyde 3-phosphate (R01068, EC 4.1.2.13). Catalysed by fructose-bisphosphate aldolase, class II: KPNIH32_00255, KPNIH32_05720, KPNIH32_23115; fructose-bisphosphate aldolase, class I: KPNIH32_18575.
* D-Glyceraldehyde 3-phosphate <=> Glycerone phosphate (R01015, EC 5.3.1.1). Catalysed by triosephosphate isomerase (TIM): KPNIH32_26920.
* D-Glyceraldehyde 3-phosphate <=> 3-Phospho-D-glyceroyl phosphate. D-Glyceraldehyde 3-phosphate + Orthophosphate + NAD+ <=> 3-Phospho-D-glyceroyl phosphate + NADH + H+ (R01061, EC 1.2.1.12). Catalysed by glyceraldehyde 3-phosphate dehydrogenase (phosphorylating): KPNIH32_10725, KPNIH32_12330, KPNIH32_13515.
* D-Glyceraldehyde 3-phosphate + D-Fructose 6-phosphate <=> D-Erythrose 4-phosphate + D-Xylulose 5-phosphate. D-Fructose 6-phosphate + D-Glyceraldehyde 3-phosphate <=> D-Erythrose 4-phosphate + D-Xylulose 5-phosphate (R01067, EC 2.2.1.1). Catalysed by transketolase: KPNIH32_07475, KPNIH32_07480, KPNIH32_08640, KPNIH32_08645, KPNIH32_19890, KPNIH32_23130.
* D-Glyceraldehyde 3-phosphate + Sedoheptulose 7-phosphate <=> D-Xylulose 5-phosphate + D-Ribose 5-phosphate. Sedoheptulose 7-phosphate + D-Glyceraldehyde 3-phosphate <=> D-Ribose 5-phosphate + D-Xylulose 5-phosphate (R01641, EC 2.2.1.1). Catalysed by transketolase: KPNIH32_07475, KPNIH32_07480, KPNIH32_08640, KPNIH32_08645, KPNIH32_19890, KPNIH32_23130.
* D-Ribose 5-phosphate <=> 5-Phospho-alpha-D-ribose 1-diphosphate. ATP + D-Ribose 5-phosphate <=> AMP + 5-Phospho-alpha-D-ribose 1-diphosphate (R01049, EC 2.7.6.1). Catalysed by ribose-phosphate pyrophosphokinase: KPNIH32_16345.
* D-Ribose 5-phosphate <=> D-Ribulose 5-phosphate (R01056, EC 5.3.1.6). Catalysed by ribose 5-phosphate isomerase A: KPNIH32_23085.
* D-Glyceraldehyde 3-phosphate + Sedoheptulose 7-phosphate <=> D-Erythrose 4-phosphate + D-Fructose 6-phosphate. Sedoheptulose 7-phosphate + D-Glyceraldehyde 3-phosphate <=> D-Erythrose 4-phosphate + D-Fructose 6-phosphate (R08575, EC 2.2.1.2). Catalysed by transaldolase: KPNIH32_03855, KPNIH32_19885.
* D-Fructose 6-phosphate <=> D-Fructose 1,6-bisphosphate. D-Fructose 1,6-bisphosphate + H2O <=> D-Fructose 6-phosphate + Orthophosphate (R00762, EC 3.1.3.11). Catalysed by fructose-1,6-bisphosphatase II: KPNIH32_26900; fructose-1,6-bisphosphatase I: KPNIH32_02560.
* L-2-Aminoadipate <=> 2-Oxoadipate. L-2-Aminoadipate + 2-Oxoglutarate <=> 2-Oxoadipate + L-Glutamate (R01939, EC 2.6.1.39). Catalysed by 2-aminoadipate transaminase: KPNIH32_23730.
* 2-Oxoadipate <=> Glutaryl-CoA. 2-Oxoadipate + CoA + NAD+ <=> Glutaryl-CoA + CO2 + NADH + H+ (R01933, EC 1.2.1.-). Catalysed by dihydrolipoyl dehydrogenase: KPNIH32_04460, KPNIH32_05255; 2-oxoglutarate dehydrogenase E2 component (dihydrolipoamide succinyltransferase): KPNIH32_08180.
* Indole <=> L-Tryptophan. L-Serine + Indole <=> L-Tryptophan + H2O (R00674, EC 4.2.1.20). Catalysed by tryptophan synthase alpha chain: KPNIH32_11100; tryptophan synthase beta chain: KPNIH32_11105.
* S-Adenosyl-L-methionine <=> S-Adenosylmethioninamine. S-Adenosyl-L-methionine + H+ <=> S-Adenosylmethioninamine + CO2 (R00178, EC 4.1.1.50). Catalysed by S-adenosylmethionine decarboxylase: KPNIH32_04495.
* Shikimate <=> 3-Dehydroshikimate. Shikimate + PQQ <=> 3-Dehydroshikimate + PQQH2 (R02415, EC 1.1.5.8). Catalysed by quinate dehydrogenase (quinone): KPNIH32_14830.
* L-Arginine <=> Agmatine. L-Arginine <=> Agmatine + CO2 (R00566, EC 4.1.1.19). Catalysed by arginine decarboxylase: KPNIH32_23225.
* Agmatine <=> Putrescine. Agmatine + H2O <=> Putrescine + Urea (R01157, EC 3.5.3.11). Catalysed by agmatinase: KPNIH32_23220.
* Prephenate <=> 3-(4-Hydroxyphenyl)pyruvate. Prephenate + NAD+ <=> 3-(4-Hydroxyphenyl)pyruvate + CO2 + NADH + H+ (R01728, EC 1.3.1.12). Catalysed by chorismate mutase / prephenate dehydrogenase: tyrA.
* Isocitrate <=> Oxalosuccinate. Isocitrate + NADP+ <=> Oxalosuccinate + NADPH + H+ (R01899, EC 1.1.1.42). Catalysed by isocitrate dehydrogenase: KPNIH32_10435.
* Oxalosuccinate <=> 2-Oxoglutarate. Oxalosuccinate <=> 2-Oxoglutarate + CO2 (R00268, EC 1.1.1.42). Catalysed by isocitrate dehydrogenase: KPNIH32_10435.
* (S)-Malate <=> Oxaloacetate. (S)-Malate + Quinone <=> Oxaloacetate + Hydroquinone (R00361, EC 1.1.5.4). Catalysed by malate dehydrogenase (quinone): KPNIH32_12610, KPNIH32_18990.
* (S)-Malate <=> Fumarate. (S)-Malate <=> Fumarate + H2O (R01082, EC 4.2.1.2). Catalysed by fumarate hydratase D: KPNIH32_15750; fumarate hydratase, class I: KPNIH32_12400, KPNIH32_12565; fumarate hydratase, class II: fumC (KPNIH32_12405).
* D-Glucose 1-phosphate <=> alpha-D-Glucose 6-phosphate (R00959, EC 5.4.2.2). Catalysed by phosphoglucomutase: KPNIH32_08055.
* alpha-D-Glucose 6-phosphate <=> beta-D-Glucose 6-phosphate (R02739, EC 5.1.3.15, 5.3.1.9). Catalysed by glucose-6-phosphate 1-epimerase: KPNIH32_10720; glucose-6-phosphate isomerase: pgi (KPNIH32_01385).
* beta-D-Glucose 6-phosphate <=> D-Glucono-1,5-lactone 6-phosphate. beta-D-Glucose 6-phosphate + NADP+ <=> D-Glucono-1,5-lactone 6-phosphate + NADPH + H+ (R02736, EC 1.1.1.363, 1.1.1.49). Catalysed by glucose-6-phosphate 1-dehydrogenase: KPNIH32_17045.
* D-Glucono-1,5-lactone 6-phosphate <=> 6-Phospho-D-gluconate. D-Glucono-1,5-lactone 6-phosphate + H2O <=> 6-Phospho-D-gluconate (R02035, EC 3.1.1.31). Catalysed by 6-phosphogluconolactonase: KPNIH32_02645, KPNIH32_08385.
* 6-Phospho-D-gluconate <=> D-Ribulose 5-phosphate. 6-Phospho-D-gluconate + NADP+ <=> D-Ribulose 5-phosphate + CO2 + NADPH + H+ (R01528, EC 1.1.1.44). Catalysed by 6-phosphogluconate dehydrogenase: KPNIH32_18350.
* 6-Phospho-D-gluconate <=> D-Ribulose 5-phosphate. 6-Phospho-D-gluconate + NAD+ <=> D-Ribulose 5-phosphate + CO2 + NADH + H+ (R10221, EC 1.1.1.343). Catalysed by 6-phosphogluconate dehydrogenase: KPNIH32_18350.
* beta-D-Glucose 6-phosphate <=> D-Glucono-1,5-lactone 6-phosphate. beta-D-Glucose 6-phosphate + NAD+ <=> D-Glucono-1,5-lactone 6-phosphate + NADH + H+ (R10907, EC 1.1.1.363). Catalysed by glucose-6-phosphate 1-dehydrogenase: KPNIH32_17045.
* alpha-D-Glucose 6-phosphate <=> beta-D-Fructose 6-phosphate (R02740, EC 5.3.1.9). Catalysed by glucose-6-phosphate isomerase: pgi.
* alpha-D-Glucose 6-phosphate <=> D-Fructose 6-phosphate (R13199, EC 5.3.1.9). Catalysed by glucose-6-phosphate isomerase: pgi.
* D-Glucose 1-phosphate <=> D-Glucose 6-phosphate (R08639, EC 5.4.2.2). Catalysed by phosphoglucomutase: KPNIH32_08055.
* D-Glucose 6-phosphate <=> D-Glucose. ATP + D-Glucose <=> ADP + D-Glucose 6-phosphate (R00299, EC 2.7.1.2). Catalysed by glucokinase: glk (KPNIH32_19565).
* D-Gluconic acid <=> 6-Phospho-D-gluconate. ATP + D-Gluconic acid <=> ADP + 6-Phospho-D-gluconate (R01737, EC 2.7.1.12). Catalysed by gluconokinase: gntK (KPNIH32_25855).
* D-Glucose <=> D-Glucono-1,5-lactone. D-Glucose + Ubiquinone <=> D-Glucono-1,5-lactone + Ubiquinol (R06620, EC 1.1.5.2). Catalysed by quinoprotein glucose dehydrogenase: KPNIH32_04540.
* D-Glucose 6-phosphate <=> D-Fructose 6-phosphate (R00771, EC 5.3.1.9). Catalysed by glucose-6-phosphate isomerase: pgi.
* 1D-myo-Inositol 3-phosphate <=> myo-Inositol. 1D-myo-Inositol 3-phosphate + H2O <=> myo-Inositol + Orthophosphate (R01187, EC 3.1.3.25). Catalysed by myo-inositol-1(or 4)-monophosphatase: KPNIH32_01615, KPNIH32_07630, KPNIH32_20490.
* myo-Inositol <=> 2,4,6/3,5-Pentahydroxycyclohexanone. myo-Inositol + NAD+ <=> 2,4,6/3,5-Pentahydroxycyclohexanone + NADH + H+ (R01183, EC 1.1.1.18). Catalysed by myo-inositol 2-dehydrogenase / D-chiro-inositol 1-dehydrogenase: KPNIH32_02875, KPNIH32_06900.
* Starch <=> D-Glucose 1-phosphate. Starch + Orthophosphate <=> Amylose + D-Glucose 1-phosphate (R02111, EC 2.4.1.1). Catalysed by glycogen phosphorylase: KPNIH32_25775, KPNIH32_25815; 4-alpha-glucanotransferase: malQ (KPNIH32_25770); pullulanase: KPNIH32_04700.
* Starch <=> Maltose + Dextrin. Starch <=> Dextrin + Maltose (R02112, EC 3.2.1.1). Catalysed by alpha-amylase: KPNIH32_17320, malS (KPNIH32_26560); maltose alpha-D-glucosyltransferase / alpha-amylase: KPNIH32_14235.
* Maltodextrin <=> Maltose. Maltodextrin + H2O <=> Maltose (R11262, EC 3.2.1.1). Catalysed by alpha-amylase: KPNIH32_17320, malS; maltose alpha-D-glucosyltransferase / alpha-amylase: KPNIH32_14235.
* alpha,alpha-Trehalose <=> D-Glucose. alpha,alpha-Trehalose + H2O <=> 2 D-Glucose (R00010, EC 3.2.1.28). Catalysed by alpha,alpha-trehalase: treA (KPNIH32_16695), treF (KPNIH32_26200).
* L-Homoserine <=> O-Succinyl-L-homoserine. Succinyl-CoA + L-Homoserine <=> CoA + O-Succinyl-L-homoserine (R01777, EC 2.3.1.46). Catalysed by homoserine O-succinyltransferase/O-acetyltransferase: KPNIH32_01290.
* O-Succinyl-L-homoserine <=> Succinate + L-Cystathionine. O-Succinyl-L-homoserine + L-Cysteine <=> L-Cystathionine + Succinate (R03260, EC 2.5.1.48). Catalysed by cystathionine gamma-synthase: KPNIH32_00450.
* Succinate <=> Fumarate. Succinate + NAD+ <=> Fumarate + NADH + H+ (R00402, EC 1.3.1.6). Catalysed by fumarate reductase (NADH): KPNIH32_12580.
* Succinate <=> Succinyl-CoA. ATP + Succinate + CoA <=> ADP + Orthophosphate + Succinyl-CoA (R00405, EC 6.2.1.5). Catalysed by succinyl-CoA synthetase alpha subunit: KPNIH32_08190; succinyl-CoA synthetase beta subunit: sucC (KPNIH32_08185).
* Succinate <=> Fumarate. Quinone + Succinate <=> Hydroquinone + Fumarate (R02164, EC 1.3.5.1). Catalysed by succinate dehydrogenase flavoprotein subunit: sdhA (KPNIH32_08165); succinate dehydrogenase iron-sulfur subunit: sdhB (KPNIH32_08170); succinate dehydrogenase cytochrome b subunit: sdhC (KPNIH32_08155); succinate dehydrogenase membrane anchor subunit: sdhD (KPNIH32_08160); succinate dehydrogenase flavoprotein subunit: KPNIH32_02195; succinate dehydrogenase iron-sulfur subunit: KPNIH32_02190; succinate dehydrogenase subunit C: KPNIH32_02185; succinate dehydrogenase subunit D: KPNIH32_02180.
* L-Threonine <=> Glycine. L-Threonine <=> Glycine + Acetaldehyde (R00751, EC 4.1.2.48). Catalysed by threonine aldolase: KPNIH32_09280.
* L-Threonine <=> 2-Oxobutanoate. L-Threonine <=> 2-Oxobutanoate + Ammonia (R00996, EC 4.3.1.19). Catalysed by threonine dehydratase: KPNIH32_00645, KPNIH32_16645.
* Fe-coproporphyrin III <=> Coproporphyrin III. Fe-coproporphyrin III + 2 H+ <=> Coproporphyrin III + Fe2+ (R11329, EC 4.99.1.9). Catalysed by protoporphyrin/coproporphyrin ferrochelatase: KPNIH32_06280.
* Aminofructose 6-phosphate <=> Iminoerythrose 4-phosphate. Aminofructose 6-phosphate + D-Ribose 5-phosphate <=> Iminoerythrose 4-phosphate + Sedoheptulose 7-phosphate (R06590, EC 2.2.1.1). Catalysed by transketolase: KPNIH32_07475, KPNIH32_07480, KPNIH32_08640, KPNIH32_08645, KPNIH32_19890, KPNIH32_23130.
* Cadaverine <=> 5-Aminopentanal. Cadaverine + H2O + Oxygen <=> 5-Aminopentanal + Ammonia + Hydrogen peroxide (R06740, EC 1.4.3.21). Catalysed by primary-amine oxidase: tynA.
* AMP <=> ADP. ATP + AMP <=> 2 ADP (R00127, EC 2.7.4.3). Catalysed by adenylate kinase: adk (KPNIH32_06275).
* IMP <=> 1-(5'-Phosphoribosyl)-5-formamido-4-imidazolecarboxamide. IMP + H2O <=> 1-(5'-Phosphoribosyl)-5-formamido-4-imidazolecarboxamide (R01127, EC 3.5.4.10). Catalysed by phosphoribosylaminoimidazolecarboxamide formyltransferase / IMP cyclohydrolase: purH (KPNIH32_01260).
* IMP <=> Xanthosine 5'-phosphate. IMP + NAD+ + H2O <=> Xanthosine 5'-phosphate + NADH + H+ (R01130, EC 1.1.1.205). Catalysed by IMP dehydrogenase: KPNIH32_20355.
* Xanthosine 5'-phosphate <=> Xanthine. Xanthosine 5'-phosphate + Diphosphate <=> Xanthine + 5-Phospho-alpha-D-ribose 1-diphosphate (R02142, EC 2.4.2.22, 2.4.2.8). Catalysed by hypoxanthine phosphoribosyltransferase: KPNIH32_04550; xanthine phosphoribosyltransferase: KPNIH32_05160.
* Xanthosine 5'-phosphate <=> Xanthosine. Xanthosine 5'-phosphate + H2O <=> Xanthosine + Orthophosphate (R02719, EC 3.1.3.5). Catalysed by 5'-nucleotidase: KPNIH32_07975; 5'/3'-nucleotidase: surE (KPNIH32_21875); 5'-nucleotidase / UDP-sugar diphosphatase: ushA (KPNIH32_06310).
* Xanthosine <=> Xanthine. Xanthosine + Orthophosphate <=> Xanthine + alpha-D-Ribose 1-phosphate (R02297, EC 2.4.2.1). Catalysed by purine-nucleoside phosphorylase: deoD (KPNIH32_03730); purine/pyrimidine-nucleoside phosphorylase: KPNIH32_05650.
* L-Asparagine <=> L-Aspartate. ATP + L-Aspartate + Ammonia <=> AMP + Diphosphate + L-Asparagine (R00483, EC 6.3.1.1). Catalysed by aspartate--ammonia ligase: KPNIH32_00015.
* L-Asparagine <=> L-Aspartate. L-Asparagine + H2O <=> L-Aspartate + Ammonia (R00485, EC 3.5.1.1). Catalysed by L-asparaginase: KPNIH32_10550, ansA (KPNIH32_10795); L-asparaginase / beta-aspartyl-peptidase: KPNIH32_08825.
* Sulfate <=> Adenylyl sulfate. ATP + Sulfate <=> Diphosphate + Adenylyl sulfate (R00529, EC 2.7.7.4). Catalysed by sulfate adenylyltransferase subunit 1: cysN (KPNIH32_21910); sulfate adenylyltransferase subunit 2: KPNIH32_21915.
* L-Asparagine <=> L-Aspartate. ATP + L-Aspartate + L-Glutamine + H2O <=> AMP + Diphosphate + L-Asparagine + L-Glutamate (R00578, EC 6.3.5.4). Catalysed by asparagine synthase (glutamine-hydrolysing): asnB (KPNIH32_07970).
* N-Acetylornithine <=> L-Ornithine. N-Acetylornithine + H2O <=> Acetate + L-Ornithine (R00669, EC 3.5.1.16). Catalysed by acetylornithine deacetylase: KPNIH32_00515.
* (S)-Lactate <=> Pyruvate. (S)-Lactate + NAD+ <=> Pyruvate + NADH + H+ (R00703, EC 1.1.1.27). Catalysed by L-lactate dehydrogenase: ldh (KPNIH32_13095).
* Ethanol <=> Acetaldehyde. Ethanol + NADP+ <=> Acetaldehyde + NADPH + H+ (R00746, EC 1.1.1.2). Catalysed by alcohol/geraniol dehydrogenase (NADP+): KPNIH32_02915; alcohol dehydrogenase (NADP+): KPNIH32_27025.
* Ethanol <=> Acetaldehyde. Ethanol + NAD+ <=> Acetaldehyde + NADH + H+ (R00754, EC 1.1.1.1). Catalysed by alcohol dehydrogenase: KPNIH32_00310; S-(hydroxymethyl)glutathione dehydrogenase / alcohol dehydrogenase: KPNIH32_14835; alcohol dehydrogenase: KPNIH32_19830; acetaldehyde dehydrogenase / alcohol dehydrogenase: KPNIH32_16135; alcohol dehydrogenase, propanol-preferring: adhP (KPNIH32_14320).
* 5-Phosphoribosylamine <=> 5-Phospho-alpha-D-ribose 1-diphosphate. 5-Phosphoribosylamine + Diphosphate + L-Glutamate <=> L-Glutamine + 5-Phospho-alpha-D-ribose 1-diphosphate + H2O (R01072, EC 2.4.2.14). Catalysed by amidophosphoribosyltransferase: KPNIH32_19375.
* L-Leucine <=> 4-Methyl-2-oxopentanoate. L-Leucine + 2-Oxoglutarate <=> 4-Methyl-2-oxopentanoate + L-Glutamate (R01090, EC 2.6.1.42). Catalysed by branched-chain amino acid aminotransferase: KPNIH32_00635.
* Phenyllactate <=> Phenylpyruvate. Phenyllactate + NAD+ <=> Phenylpyruvate + NADH + H+ (R01370, EC 1.1.1.237). Catalysed by hydroxycarboxylate dehydrogenase B: KPNIH32_15530.
* Phenyllactate <=> Phenylpyruvate. Phenyllactate + NADP+ <=> Phenylpyruvate + NADPH + H+ (R01371, EC 1.1.1.237). Catalysed by hydroxycarboxylate dehydrogenase B: KPNIH32_15530.
* alpha-D-Glucose <=> beta-D-Glucose (R01602, EC 5.1.3.3). Catalysed by aldose 1-epimerase: galM (KPNIH32_08325).
* beta-D-Glucose <=> beta-D-Glucose 6-phosphate. ATP + beta-D-Glucose <=> ADP + beta-D-Glucose 6-phosphate (R01600, EC 2.7.1.2). Catalysed by glucokinase: glk.
* Apo-[acyl-carrier protein] <=> Acyl-carrier protein. CoA + Apo-[acyl-carrier protein] <=> Adenosine 3',5'-bisphosphate + Acyl-carrier protein (R01625, EC 2.7.8.7). Catalysed by holo-[acyl-carrier protein] synthase: acpS (KPNIH32_20610); enterobactin synthetase component D / holo-[acyl-carrier protein] synthase: KPNIH32_07485.
* alpha-D-Glucose <=> alpha-D-Glucose 6-phosphate. ATP + alpha-D-Glucose <=> ADP + alpha-D-Glucose 6-phosphate (R01786, EC 2.7.1.2). Catalysed by glucokinase: glk.
* (S)-3-Hydroxybutanoyl-CoA <=> Acetoacetyl-CoA. (S)-3-Hydroxybutanoyl-CoA + NAD+ <=> Acetoacetyl-CoA + NADH + H+ (R01975, EC 1.1.1.35). Catalysed by 3-hydroxyacyl-CoA dehydrogenase / enoyl-CoA hydratase / 3-hydroxybutyryl-CoA epimerase: fadJ (KPNIH32_19480); 3-hydroxyacyl-CoA dehydrogenase / enoyl-CoA hydratase / 3-hydroxybutyryl-CoA epimerase / enoyl-CoA isomerase: fadB (KPNIH32_01015).
* N-Acetylornithine <=> N-Acetyl-L-glutamate 5-semialdehyde. N-Acetylornithine + 2-Oxoglutarate <=> N-Acetyl-L-glutamate 5-semialdehyde + L-Glutamate (R02283, EC 2.6.1.11). Catalysed by acetylornithine/N-succinyldiaminopimelate aminotransferase: argD (KPNIH32_25555).
* Prunasin <=> Mandelonitrile. Prunasin + H2O <=> Mandelonitrile + D-Glucose (R02558, EC 3.2.1.21). Catalysed by beta-glucosidase: KPNIH32_18680.
* (R,R)-Butane-2,3-diol <=> (R)-Acetoin. (R,R)-Butane-2,3-diol + NAD+ <=> (R)-Acetoin + NADH + H+ (R02946, EC 1.1.1.4). Catalysed by meso-butanediol dehydrogenase / (S,S)-butanediol dehydrogenase / diacetyl reductase: KPNIH32_07440, KPNIH32_15380.
* Prunasin <=> Amygdalin. Prunasin + D-Glucose <=> Amygdalin + H2O (R02985, EC 3.2.1.21). Catalysed by beta-glucosidase: KPNIH32_18680.
* (S)-3-Hydroxybutanoyl-CoA <=> Crotonoyl-CoA. (S)-3-Hydroxybutanoyl-CoA <=> Crotonoyl-CoA + H2O (R03026, EC 4.2.1.17). Catalysed by enoyl-CoA hydratase: KPNIH32_12180; 3-hydroxyacyl-CoA dehydrogenase / enoyl-CoA hydratase / 3-hydroxybutyryl-CoA epimerase: fadJ; 3-hydroxyacyl-CoA dehydrogenase / enoyl-CoA hydratase / 3-hydroxybutyryl-CoA epimerase / enoyl-CoA isomerase: fadB.
* (R)-3-(4-Hydroxyphenyl)lactate <=> 3-(4-Hydroxyphenyl)pyruvate. (R)-3-(4-Hydroxyphenyl)lactate + NAD+ <=> 3-(4-Hydroxyphenyl)pyruvate + NADH + H+ (R03337, EC 1.1.1.237). Catalysed by hydroxycarboxylate dehydrogenase B: KPNIH32_15530.
* (R)-3-(4-Hydroxyphenyl)lactate <=> 3-(4-Hydroxyphenyl)pyruvate. (R)-3-(4-Hydroxyphenyl)lactate + NADP+ <=> 3-(4-Hydroxyphenyl)pyruvate + NADPH + H+ (R03339, EC 1.1.1.237). Catalysed by hydroxycarboxylate dehydrogenase B: KPNIH32_15530.
* (S,S)-Butane-2,3-diol <=> (S)-Acetoin. (S,S)-Butane-2,3-diol + NAD+ <=> (S)-Acetoin + NADH + H+ (R03707, EC 1.1.1.76). Catalysed by meso-butanediol dehydrogenase / (S,S)-butanediol dehydrogenase / diacetyl reductase: KPNIH32_07440, KPNIH32_15380.
* 5-Phosphoribosylamine <=> 5'-Phosphoribosylglycinamide. ATP + 5-Phosphoribosylamine + Glycine <=> ADP + Orthophosphate + 5'-Phosphoribosylglycinamide (R04144, EC 6.3.4.13). Catalysed by phosphoribosylamine---glycine ligase: KPNIH32_01255.
* 5'-Phosphoribosylglycinamide <=> 5'-Phosphoribosyl-N-formylglycinamide. 10-Formyltetrahydrofolate + 5'-Phosphoribosylglycinamide <=> Tetrahydrofolate + 5'-Phosphoribosyl-N-formylglycinamide (R04325, EC 2.1.2.2). Catalysed by phosphoribosylglycinamide formyltransferase 1: purN (KPNIH32_20025).
* 5'-Phosphoribosyl-N-formylglycinamide <=> 2-(Formamido)-N1-(5'-phosphoribosyl)acetamidine. ATP + 5'-Phosphoribosyl-N-formylglycinamide + L-Glutamine + H2O <=> ADP + Orthophosphate + 2-(Formamido)-N1-(5'-phosphoribosyl)acetamidine + L-Glutamate (R04463, EC 6.3.5.3). Catalysed by phosphoribosylformylglycinamidine synthase: KPNIH32_20575.
* 2-(Formamido)-N1-(5'-phosphoribosyl)acetamidine <=> Aminoimidazole ribotide. ATP + 2-(Formamido)-N1-(5'-phosphoribosyl)acetamidine <=> ADP + Orthophosphate + Aminoimidazole ribotide (R04208, EC 6.3.3.1). Catalysed by phosphoribosylformylglycinamidine cyclo-ligase: KPNIH32_20020.
* Aminoimidazole ribotide <=> 5-Carboxyamino-1-(5-phospho-D-ribosyl)imidazole. ATP + Aminoimidazole ribotide + HCO3- <=> ADP + Orthophosphate + 5-Carboxyamino-1-(5-phospho-D-ribosyl)imidazole (R07404, EC 6.3.4.18). Catalysed by 5-(carboxyamino)imidazole ribonucleotide synthase: KPNIH32_06395.
* 5-Carboxyamino-1-(5-phospho-D-ribosyl)imidazole <=> 1-(5-Phospho-D-ribosyl)-5-amino-4-imidazolecarboxylate (R07405, EC 5.4.99.18). Catalysed by 5-(carboxyamino)imidazole ribonucleotide mutase: purE (KPNIH32_06400).
* 1-(5-Phospho-D-ribosyl)-5-amino-4-imidazolecarboxylate <=> 1-(5'-Phosphoribosyl)-5-amino-4-(N-succinocarboxamide)-imidazole. ATP + 1-(5-Phospho-D-ribosyl)-5-amino-4-imidazolecarboxylate + L-Aspartate <=> ADP + Orthophosphate + 1-(5'-Phosphoribosyl)-5-amino-4-(N-succinocarboxamide)-imidazole (R04591, EC 6.3.2.6). Catalysed by phosphoribosylaminoimidazole-succinocarboxamide synthase: KPNIH32_19945.
* 1-(5'-Phosphoribosyl)-5-amino-4-(N-succinocarboxamide)-imidazole <=> 1-(5'-Phosphoribosyl)-5-amino-4-imidazolecarboxamide. 1-(5'-Phosphoribosyl)-5-amino-4-(N-succinocarboxamide)-imidazole <=> Fumarate + 1-(5'-Phosphoribosyl)-5-amino-4-imidazolecarboxamide (R04559, EC 4.3.2.2). Catalysed by adenylosuccinate lyase: KPNIH32_10410.
* 1-(5'-Phosphoribosyl)-5-amino-4-imidazolecarboxamide <=> 1-(5'-Phosphoribosyl)-5-formamido-4-imidazolecarboxamide. 10-Formyltetrahydrofolate + 1-(5'-Phosphoribosyl)-5-amino-4-imidazolecarboxamide <=> Tetrahydrofolate + 1-(5'-Phosphoribosyl)-5-formamido-4-imidazolecarboxamide (R04560, EC 2.1.2.3). Catalysed by phosphoribosylaminoimidazolecarboxamide formyltransferase / IMP cyclohydrolase: purH.
* 5'-Phosphoribosylglycinamide <=> 5'-Phosphoribosyl-N-formylglycinamide. Formate + ATP + 5'-Phosphoribosylglycinamide <=> ADP + Orthophosphate + 5'-Phosphoribosyl-N-formylglycinamide (R06974, EC 6.3.1.21). Catalysed by phosphoribosylglycinamide formyltransferase 2: KPNIH32_17030.
* (2S,3S)-3-Hydroxy-2-methylbutanoyl-CoA <=> 2-Methylacetoacetyl-CoA. (2S,3S)-3-Hydroxy-2-methylbutanoyl-CoA + NAD+ <=> 2-Methylacetoacetyl-CoA + NADH + H+ (R04203, EC 1.1.1.35). Catalysed by 3-hydroxyacyl-CoA dehydrogenase / enoyl-CoA hydratase / 3-hydroxybutyryl-CoA epimerase: fadJ; 3-hydroxyacyl-CoA dehydrogenase / enoyl-CoA hydratase / 3-hydroxybutyryl-CoA epimerase / enoyl-CoA isomerase: fadB.
* (2S,3S)-3-Hydroxy-2-methylbutanoyl-CoA <=> 2-Methylbut-2-enoyl-CoA. (2S,3S)-3-Hydroxy-2-methylbutanoyl-CoA <=> 2-Methylbut-2-enoyl-CoA + H2O (R04204, EC 4.2.1.17). Catalysed by enoyl-CoA hydratase: KPNIH32_12180; 3-hydroxyacyl-CoA dehydrogenase / enoyl-CoA hydratase / 3-hydroxybutyryl-CoA epimerase: fadJ; 3-hydroxyacyl-CoA dehydrogenase / enoyl-CoA hydratase / 3-hydroxybutyryl-CoA epimerase / enoyl-CoA isomerase: fadB.
* 2-Octaprenyl-6-methoxy-1,4-benzoquinone <=> 2-Octaprenyl-3-methyl-6-methoxy-1,4-benzoquinone. 2-Octaprenyl-6-methoxy-1,4-benzoquinone + S-Adenosyl-L-methionine <=> 2-Octaprenyl-3-methyl-6-methoxy-1,4-benzoquinone + S-Adenosyl-L-homocysteine (R04990). Catalysed by demethylmenaquinone methyltransferase / 2-methoxy-6-polyprenyl-1,4-benzoquinol methylase: ubiE.
* 2-Octaprenyl-3-methyl-5-hydroxy-6-methoxy-1,4-benzoquinone <=> Ubiquinone-8. 2-Octaprenyl-3-methyl-5-hydroxy-6-methoxy-1,4-benzoquinone + S-Adenosyl-L-methionine <=> Ubiquinone-8 + S-Adenosyl-L-homocysteine (R05614, EC 2.1.1.64). Catalysed by 2-polyprenyl-6-hydroxyphenyl methylase / 3-demethylubiquinone-9 3-methyltransferase: KPNIH32_19055.
* Ethanol <=> Acetaldehyde. Ethanol + Ubiquinone <=> Acetaldehyde + Ubiquinol (R09479, EC 1.1.5.5). Catalysed by alcohol dehydrogenase (quinone), cytochrome c subunit: KPNIH32_15490.
* meso-2,3-Butanediol <=> (R)-Acetoin. meso-2,3-Butanediol + NAD+ <=> (R)-Acetoin + NADH + H+ (R10505, EC 1.1.1.-). Catalysed by meso-butanediol dehydrogenase / (S,S)-butanediol dehydrogenase / diacetyl reductase: KPNIH32_07440, KPNIH32_15380.
* Links Sinigrin and Sinigrin-6-phosphate. Sinigrin + Protein N(pi)-phospho-L-histidine <=> Sinigrin-6-phosphate + Protein histidine (R13791, EC 2.7.1.-). Catalysed by beta-glucoside PTS system EIICBA component: KPNIH32_18725.
* UDP-glucose <=> D-Glucose 1-phosphate. UTP + D-Glucose 1-phosphate <=> Diphosphate + UDP-glucose (R00289, EC 2.7.7.9). Catalysed by UTP--glucose-1-phosphate uridylyltransferase: KPNIH32_16155, KPNIH32_18400.
* D-Fructose <=> D-Fructose 6-phosphate. ATP + D-Fructose <=> ADP + D-Fructose 6-phosphate (R00760, EC 2.7.1.4). Catalysed by fructokinase: KPNIH32_05660, KPNIH32_06955, KPNIH32_21725.
* Sucrose <=> D-Fructose. Sucrose + H2O <=> D-Fructose + D-Glucose (R00801, EC 3.2.1.20, 3.2.1.26). Catalysed by alpha-glucosidase: KPNIH32_05695, KPNIH32_08780; beta-fructofuranosidase: KPNIH32_06940, KPNIH32_22620.
* UDP-glucose <=> alpha,alpha'-Trehalose 6-phosphate. UDP-glucose + alpha-D-Glucose 6-phosphate <=> UDP + alpha,alpha'-Trehalose 6-phosphate (R02737, EC 2.4.1.15). Catalysed by trehalose 6-phosphate synthase: KPNIH32_17175.
* alpha,alpha'-Trehalose 6-phosphate <=> alpha,alpha-Trehalose. alpha,alpha'-Trehalose 6-phosphate + H2O <=> alpha,alpha-Trehalose + Orthophosphate (R02778, EC 3.1.3.12). Catalysed by trehalose 6-phosphate phosphatase: KPNIH32_17180.
* Enzyme N6-(dihydrolipoyl)lysine + NAD+ <=> Enzyme N6-(lipoyl)lysine + NADH + H+ (R07618, EC 1.8.1.4). Catalysed by dihydrolipoyl dehydrogenase: KPNIH32_04460, KPNIH32_05255.
* Sinigrin-6-phosphate + H2O <=> Allyl isothiocyanate + Sulfate + D-Glucose 6-phosphate (R13792, EC 3.2.1.86). Catalysed by 6-phospho-beta-glucosidase: KPNIH32_08750, KPNIH32_14880, KPNIH32_18720, KPNIH32_20010, KPNIH32_21605, KPNIH32_21690, KPNIH32_22560, KPNIH32_23000.

## Other genes on the map
* glpE (KPNIH32_25795): thiosulfate sulfurtransferase [K02439; EC 2.8.1.1]
* KPNIH32_10180: phosphate acyltransferase [K03621; EC 2.3.1.274]
* KPNIH32_24565: hypothetical protein [K24843]

This pathway is Biosynthesis of secondary metabolites - Klebsiella pneumoniae subsp. pneumoniae KPNIH32.
KEGG pathway kpg01110

## Modules complete in this genome
* Valine/isoleucine biosynthesis, pyruvate => valine / 2-oxobutanoate => isoleucine (M00019)
* Cysteine biosynthesis, serine => cysteine (M00021)
* Shikimate pathway, phosphoenolpyruvate + erythrose-4P => chorismate (M00022)
* Tryptophan biosynthesis, chorismate => tryptophan (M00023)
* Phenylalanine biosynthesis, chorismate => phenylpyruvate => phenylalanine (M00024)
* Riboflavin biosynthesis, plants and bacteria, GTP => riboflavin/FMN/FAD (M00125)
* C10-C20 isoprenoid biosynthesis, bacteria (M00364)
* Histidine biosynthesis, PRPP => histidine (M00026)
* Glyoxylate cycle (M00012)
* Menaquinone biosynthesis, chorismate (+ polyprenyl-PP) => menaquinol (M00116)
* Ubiquinone biosynthesis, prokaryotes, chorismate (+ polyprenyl-PP) => ubiquinol (M00117)
* Pantothenate biosynthesis, valine/L-aspartate => pantothenate (M00119)
* Threonine biosynthesis, aspartate => homoserine => threonine (M00018)
* Heme biosynthesis, plants and bacteria, glutamate => heme (M00121)
* C5 isoprenoid biosynthesis, non-mevalonate pathway (M00096)
* Leucine biosynthesis, 2-oxoisovalerate => 2-oxoisocaproate (M00432)
* Siroheme biosynthesis, glutamyl-tRNA => siroheme (M00846)
* dTDP-L-Rha biosynthesis, Glc-1P => dTDP-L-Rha (M00793)
* Ubiquinone biosynthesis, O2-independent, prokaryotes, chorismate (+ polyprenyl-PP) => ubiquinol (M00989)
